One subsystem of AGORA2 Escherichia coli 95 1288, a genome-scale metabolic model of Escherichia coli 95 1288, version 2.01: 4 reactions and 8 genes.

1. geranyl-diphosphate diphosphate-lyase [(3R)-linalool-forming]
   Geranyl diphosphate + Water <=> (3R)-Linalool + Diphosphate  (cytosol)
   Genes: BE14_RS19395 or WP_000424181.1

2. geranial:NAD+ oxidoreductase
   Water + Nicotinamide adenine dinucleotide + trans-Citral <=> Geranic acid + 2 proton + Nicotinamide adenine dinucleotide - reduced  (cytosol)
   Genes: WP_000799956.1 or BE14_RS05940

3. 3-hydroxy-5-methylhex-4-enoyl-CoA:NAD+ oxidoreductase
   3-Hydroxy-5-methylhex-4-enoyl-CoA + Nicotinamide adenine dinucleotide <=> 5-Methyl-3-oxo-4-hexenoyl-CoA + proton + Nicotinamide adenine dinucleotide - reduced  (cytosol)
   Genes: BE14_RS03495 or BE14_RS10745

4. 3-hydroxy-3-(4-methylpent-3-en-1-yl)glutaryl-CoA acetate-lyase
   3-Hydroxy-3-(4-methylpent-3-en-1-yl)glutaryl-CoA <=> 7-Methyl-3-oxo-6-octenoyl-CoA + Acetate  (cytosol)
   Genes: WP_000224714.1 or BE14_RS06635

Subsystem: Geraniol degradation